One subsystem of AGORA2 Escherichia coli DEC1D, a genome-scale metabolic model of Escherichia coli DEC1D, version 2.01: 8 reactions and 12 genes.

1. 2-Dehydro-3-deoxy-L-arabinonate hydro-lyase, EC 4.2.1.43
   2-Dehydro-3-deoxy-L-pentonate -> 2,5-Dioxopentanoate + H2O  (cytosol)
   Genes: WP_024168705.1 or BC41_RS10990 or WP_000048172.1 or BC41_RS10920

2. L-ascorbate 6-phosphate lactonase, EC 3.1.1.-
   L-ascorbate-6-phosphate + H2O -> 3-keto-L-gulonate-6-phosphate + H+  (cytosol)
   Genes: BC41_RS22335

3. galactarate dehydratase, EC 4.2.1.42
   D-Galactarate -> 5-Dehydro-4-deoxy-D-glucarate + H2O  (cytosol)
   Genes: BC41_RS05615 or (WP_001226620.1 or BC41_RS01670)

4. 5-dehydro-4-deoxyglucarate aldolase, EC 4.1.2.20
   5-Dehydro-4-deoxy-D-glucarate -> 2-Hydroxy-3-oxopropanoate + Pyruvate  (cytosol)
   Genes: BC41_RS05625

5. 2-dehydro-3-deoxyglucarate aldolase (EC 4.1.2.20)
   2-Hydroxy-3-oxopropanoate + Pyruvate <-> 2-Dehydro-3-deoxy-D-glucarate  (cytosol)
   Genes: BC41_RS05625

6. glucarate dehydratase, EC 4.2.1.40
   D-glucarate(2-) -> 5-Dehydro-4-deoxy-D-glucarate + H2O  (cytosol)
   Genes: WP_000098244.1 or BC41_RS07420

7. D-glucarate hydro-lyase, EC 4.2.1.40
   D-glucarate(2-) -> 2-Dehydro-3-deoxy-D-glucarate + H2O  (cytosol)
   Genes: WP_000098244.1 or BC41_RS07420

8. L-Gulono-1,4-lactone lactonohydrolase
   L-gulono-1,4-lactone + H2O <-> L-gulonate + H+  (cytosol)
   Genes: WP_000635534.1

Genes: WP_024168705.1, BC41_RS10990, WP_000048172.1, BC41_RS10920, BC41_RS05625, BC41_RS22335, BC41_RS05615, WP_001226620.1, BC41_RS01670, WP_000098244.1, BC41_RS07420, WP_000635534.1

Subsystem: Ascorbate and aldarate metabolism